One subsystem of bsubtilis (hollowjellyfish0405/GEM-Analysis-gapseq-AlphaGEM-Zebrafish), a genome-scale metabolic model of an organism or community that the file does not name: 30 reactions and 1 gene.

reaction | equation | compartment | EC | gene rule | PMID
Galactosylglycerol galactohydrolase | H2O + Galactosylglycerol -> Glycerol + Galactose | cytosol | 3.2.1.22 | sp_O34645_O34645 | -
3-O-alpha-D-Galactosyl-1D-myo-inositol galactohydrolase | H2O + Galactinol -> Galactose + L-Inositol | cytosol | 3.2.1.22 | sp_O34645_O34645 | -
Epimelibiose galactohydrolase | H2O + Epimelibiose -> Galactose + D-Mannose | cytosol | 3.2.1.22 | sp_O34645_O34645 | -
Melibiitol galactohydrolase | H2O + Melibiitol -> Sorbitol + Galactose | cytosol | 3.2.1.22 | sp_O34645_O34645 | -
a-galactosidase (stachyose) | H2O + Stachyose -> Galactose + Melitose | cytosol | 3.2.1.22 | sp_O34645_O34645 | -
Raffinose galactohydrolase | H2O + Melitose -> Sucrose + Galactose | cytosol | 3.2.1.22 | sp_O34645_O34645 | -
Raffinose galactohydrolase | H2O + Melitose -> Sucrose + beta D-Galactose | cytosol | 3.2.1.22 | sp_O34645_O34645 | -
Raffinose galactohydrolase | H2O + Melitose -> Sucrose + alpha-D-Galactose | cytosol | 3.2.1.22 | sp_O34645_O34645 | -
alpha-galactosidase, putative / melibiase, putative / alpha-D-galactoside galactohydrolase, putative | H2O + Digalactosylceramide <-> Galactose + Cerebroside | cytosol | 3.2.1.22 | sp_O34645_O34645 | -
alpha-galactosidase, putative / melibiase, putative / alpha-D-galactoside galactohydrolase, putative | H2O + DGDG <-> Galactose + MGDG | cytosol | 3.2.1.22 | sp_O34645_O34645 | -
rxn03838 | H2O + Manninotriose -> Galactose + Melibiose | cytosol | 3.2.1.22 | sp_O34645_O34645 | -
melibiose galactohydrolase | H2O + Melibiose -> D-Glucose + Galactose | cytosol | 3.2.1.22 | sp_O34645_O34645 | -
alpha-D-galactosidase | H2O + Melibiose -> beta-D-Glucose + alpha-D-Galactose | cytosol | 3.2.1.22 | sp_O34645_O34645 | -
melibiose galactohydrolase | H2O + Melibiose -> ALPHA-D-GLUCOSE + alpha-D-Galactose | cytosol | 3.2.1.22 | sp_O34645_O34645 | -
Digalactosylceramide galactohydrolase | H2O + Digalactosylceramide -> Galactose + Cerebroside | cytosol | 3.2.1.22 | sp_O34645_O34645 | -
Digalactosyl-diacylglycerol galactohydrolase | H2O + DGDG -> Galactose + MGDG | cytosol | 3.2.1.22 | sp_O34645_O34645 | -
Galactosylglycerol galactohydrolase | H2O + Galactosylglycerol -> Glycerol + beta D-Galactose | cytosol | 3.2.1.22 | sp_O34645_O34645 | -
Galactosylglycerol galactohydrolase | H2O + Galactosylglycerol -> Glycerol + alpha-D-Galactose | cytosol | 3.2.1.22 | sp_O34645_O34645 | -
1-alpha-D-Galactosyl-myo-inositol galactohydrolase | H2O + Galactinol -> L-Inositol + beta D-Galactose | cytosol | 3.2.1.22 | sp_O34645_O34645 | -
1-alpha-D-Galactosyl-myo-inositol galactohydrolase | H2O + Galactinol -> L-Inositol + alpha-D-Galactose | cytosol | 3.2.1.22 | sp_O34645_O34645 | -
Epimelibiose galactohydrolase | H2O + Epimelibiose -> alpha-D-Galactose + ALPHA-D-MANNOSE | cytosol | 3.2.1.22 | sp_O34645_O34645 | -
Melibiitol galactohydrolase | H2O + Melibiitol -> Sorbitol + beta D-Galactose | cytosol | 3.2.1.22 | sp_O34645_O34645 | -
Melibiitol galactohydrolase | H2O + Melibiitol -> Sorbitol + alpha-D-Galactose | cytosol | 3.2.1.22 | sp_O34645_O34645 | -
R03634 | H2O + Stachyose -> Melitose + beta D-Galactose | cytosol | 3.2.1.22 | sp_O34645_O34645 | -
R03634 | H2O + Stachyose -> Melitose + alpha-D-Galactose | cytosol | 3.2.1.22 | sp_O34645_O34645 | -
Digalactosylceramide galactohydrolase | H2O + Digalactosylceramide -> beta D-Galactose + Cerebroside | cytosol | 3.2.1.22 | sp_O34645_O34645 | -
Digalactosylceramide galactohydrolase | H2O + Digalactosylceramide -> Cerebroside + alpha-D-Galactose | cytosol | 3.2.1.22 | sp_O34645_O34645 | -
Digalactosyl-diacylglycerol galactohydrolase | H2O + 2,3-Di-O-acyl-1-O-(6-O-alpha-D-galactosyl-beta-D-galactosyl)-D- glycerol -> beta D-Galactose + MGDG | cytosol | 3.2.1.22 | sp_O34645_O34645 | -
Digalactosyl-diacylglycerol galactohydrolase | H2O + 2,3-Di-O-acyl-1-O-(6-O-alpha-D-galactosyl-beta-D-galactosyl)-D- glycerol -> MGDG + alpha-D-Galactose | cytosol | 3.2.1.22 | sp_O34645_O34645 | -
R05549 | H2O + Manninotriose -> Melibiose + alpha-D-Galactose | cytosol | 3.2.1.22 | sp_O34645_O34645 | -

Subsystem: melibiose degradation